# Metabolic pathways - Pseudoalteromonas translucida TAC125 (part 3 of 8)
KEGG pathway pha01100
Organism: Pseudoalteromonas translucida TAC125 (Prokaryotes > Bacteria > other Gammaproteobacteria > Pseudoalteromonas)
The steps and any description are KEGG's general ones. This genome's genes are matched to them by orthology.

Methylcitrate cycle (module M00982, complete in this genome):
(5) (2S,3R)-3-Hydroxybutane-1,2,3-tricarboxylate <=> Succinate. (2S,3R)-3-Hydroxybutane-1,2,3-tricarboxylate <=> Pyruvate + Succinate (R00409, EC 4.1.3.30). Catalysed by isocitrate/methylisocitrate lyase: aceA (PSHAb0062); methylisocitrate lyase: prpB (PSHAa1775).
(6) Succinate <=> Fumarate. Reaction R02164 (sdhA, sdhB, sdhC, sdhD), as in step 8 of module M00009.
(7) Fumarate <=> (S)-Malate. Reaction R01082 (fumB, fumC), as in step 9 of module M00009.
(8) (S)-Malate <=> Oxaloacetate. Reaction R00342 (mdh), as in step 10 of module M00009.

Deoxyribonucleotide biosynthesis, ADP/GDP/CDP/UDP => dATP/dGTP/dCTP/dUTP (module M00053, complete in this genome):
(1) ADP <=> dADP. dADP + Thioredoxin disulfide + H2O <=> Thioredoxin + ADP (R02017, EC 1.17.4.1). Catalysed by ribonucleoside-diphosphate reductase alpha chain: nrdA (PSHAa1418); ribonucleoside-diphosphate reductase beta chain: nrdB (PSHAa1417).
(2) dADP <=> dATP. ATP + dADP <=> ADP + dATP (R01137, EC 2.7.4.6). Catalysed by nucleoside-diphosphate kinase: ndk (PSHAb0142).
(3) New starting compound: GDP <=> dGDP. dGDP + Thioredoxin disulfide + H2O <=> GDP + Thioredoxin (R02019, EC 1.17.4.1). Catalysed by ribonucleoside-diphosphate reductase alpha chain: nrdA; ribonucleoside-diphosphate reductase beta chain: nrdB.
(4) dGDP <=> dGTP. ATP + dGDP <=> ADP + dGTP (R01857, EC 2.7.4.6). Catalysed by nucleoside-diphosphate kinase: ndk.
(5) New starting compound: CDP <=> dCDP. dCDP + Thioredoxin disulfide + H2O <=> Thioredoxin + CDP (R02024, EC 1.17.4.1). Catalysed by ribonucleoside-diphosphate reductase alpha chain: nrdA; ribonucleoside-diphosphate reductase beta chain: nrdB.
(6) dCDP <=> dCTP. ATP + dCDP <=> ADP + dCTP (R02326, EC 2.7.4.6). Catalysed by nucleoside-diphosphate kinase: ndk.
(7) New starting compound: UDP <=> dUDP. dUDP + Thioredoxin disulfide + H2O <=> Thioredoxin + UDP (R02018, EC 1.17.4.1). Catalysed by ribonucleoside-diphosphate reductase alpha chain: nrdA; ribonucleoside-diphosphate reductase beta chain: nrdB.
(8) dUDP <=> dUTP. ATP + dUDP <=> ADP + dUTP (R02331, EC 2.7.4.6). Catalysed by nucleoside-diphosphate kinase: ndk.

Gluconeogenesis, oxaloacetate => fructose-6P (module M00003, complete in this genome):
(1) Oxaloacetate <=> Phosphoenolpyruvate. ATP + Oxaloacetate <=> ADP + Phosphoenolpyruvate + CO2 (R00341, EC 4.1.1.49). Catalysed by phosphoenolpyruvate carboxykinase (ATP): pck (PSHAa0228).
(2) Phosphoenolpyruvate <=> 2-Phospho-D-glycerate. 2-Phospho-D-glycerate <=> Phosphoenolpyruvate + H2O (R00658, EC 4.2.1.11). Catalysed by enolase 1/2/3: eno (PSHAa0742).
(3) 2-Phospho-D-glycerate <=> 3-Phospho-D-glycerate (R01518, EC 5.4.2.12). Catalysed by 2,3-bisphosphoglycerate-independent phosphoglycerate mutase: gpmM (PSHAa0366).
(4) 3-Phospho-D-glycerate <=> 3-Phospho-D-glyceroyl phosphate. ATP + 3-Phospho-D-glycerate <=> ADP + 3-Phospho-D-glyceroyl phosphate (R01512, EC 2.7.2.3). Catalysed by phosphoglycerate kinase: pgk (PSHAa0595).
(5) 3-Phospho-D-glyceroyl phosphate <=> D-Glyceraldehyde 3-phosphate. D-Glyceraldehyde 3-phosphate + Orthophosphate + NAD+ <=> 3-Phospho-D-glyceroyl phosphate + NADH + H+ (R01061, EC 1.2.1.12). Catalysed by glyceraldehyde 3-phosphate dehydrogenase (phosphorylating): epd (PSHAa1368), gapA (PSHAa1900).
(6) D-Glyceraldehyde 3-phosphate <=> Glycerone phosphate (R01015, EC 5.3.1.1). Catalysed by triosephosphate isomerase (TIM): tpiA (PSHAa0873).
(7) Glycerone phosphate + D-Glyceraldehyde 3-phosphate <=> D-Fructose 1,6-bisphosphate. D-Fructose 1,6-bisphosphate <=> Glycerone phosphate + D-Glyceraldehyde 3-phosphate (R01068, EC 4.1.2.13). Catalysed by fructose-bisphosphate aldolase, class I: PSHAb0548; fructose-bisphosphate aldolase, class II: fbaA (PSHAa0596), fbaA (PSHAa1093), fbaA (PSHAa1743).
(8) D-Fructose 1,6-bisphosphate <=> D-Fructose 6-phosphate. D-Fructose 1,6-bisphosphate + H2O <=> D-Fructose 6-phosphate + Orthophosphate (R00762, EC 3.1.3.11). Catalysed by fructose-1,6-bisphosphatase I: fbp (PSHAa0463), PSHAa1742, PSHAb0549.

Siroheme biosynthesis, glutamyl-tRNA => siroheme (module M00846, complete in this genome):
(1) L-Glutamyl-tRNA(Glu) <=> (S)-4-Amino-5-oxopentanoate. Reaction R04109 (hemA), as in step 2 of module M00121.
(2) (S)-4-Amino-5-oxopentanoate <=> 5-Aminolevulinate. Reaction R02272 (hemL), as in step 3 of module M00121.
(3) 5-Aminolevulinate <=> Porphobilinogen. Reaction R00036 (hemB), as in step 4 of module M00121.
(4) Porphobilinogen <=> Hydroxymethylbilane. Reaction R00084 (hemC), as in step 5 of module M00121.
(5) Hydroxymethylbilane <=> Uroporphyrinogen III. Reaction R03165 (hemDX), as in step 6 of module M00121.
(6) Uroporphyrinogen III <=> Precorrin 2. 2 S-Adenosyl-L-methionine + Uroporphyrinogen III <=> 2 S-Adenosyl-L-homocysteine + Precorrin 2 (R03194, EC 2.1.1.107). Catalysed by uroporphyrin-III C-methyltransferase / precorrin-2 dehydrogenase / sirohydrochlorin ferrochelatase: cysG (PSHAa0213); uroporphyrinogen III methyltransferase / synthase: hemDX.
(7) Precorrin 2 <=> Sirohydrochlorin. Precorrin 2 + NAD+ <=> Sirohydrochlorin + NADH + H+ (R03947, EC 1.3.1.76). Catalysed by uroporphyrin-III C-methyltransferase / precorrin-2 dehydrogenase / sirohydrochlorin ferrochelatase: cysG.
(8) Sirohydrochlorin <=> Siroheme. Siroheme + 2 H+ <=> Fe2+ + Sirohydrochlorin (R02864, EC 4.99.1.4). Catalysed by uroporphyrin-III C-methyltransferase / precorrin-2 dehydrogenase / sirohydrochlorin ferrochelatase: cysG.

Shikimate pathway, phosphoenolpyruvate + erythrose-4P => chorismate (module M00022, complete in this genome):
(1) Phosphoenolpyruvate + D-Erythrose 4-phosphate <=> 2-Dehydro-3-deoxy-D-arabino-heptonate 7-phosphate. Phosphoenolpyruvate + D-Erythrose 4-phosphate + H2O <=> 2-Dehydro-3-deoxy-D-arabino-heptonate 7-phosphate + Orthophosphate (R01826, EC 2.5.1.54). Catalysed by 3-deoxy-7-phosphoheptulonate synthase: aroH (PSHAb0559).
(2) 2-Dehydro-3-deoxy-D-arabino-heptonate 7-phosphate <=> 3-Dehydroquinate. 2-Dehydro-3-deoxy-D-arabino-heptonate 7-phosphate <=> 3-Dehydroquinate + Orthophosphate (R03083, EC 4.2.3.4). Catalysed by 3-dehydroquinate synthase: aroB (PSHAa2714).
(3) 3-Dehydroquinate <=> 3-Dehydroshikimate. 3-Dehydroquinate <=> 3-Dehydroshikimate + H2O (R03084, EC 4.2.1.10). Catalysed by 3-dehydroquinate dehydratase II: aroQ (PSHAa0264).
(4) 3-Dehydroshikimate <=> Shikimate. Shikimate + NADP+ <=> 3-Dehydroshikimate + NADPH + H+ (R02413, EC 1.1.1.25). Catalysed by shikimate dehydrogenase: aroE (PSHAa0031).
(5) Shikimate <=> Shikimate 3-phosphate. ATP + Shikimate <=> ADP + Shikimate 3-phosphate (R02412, EC 2.7.1.71). Catalysed by shikimate kinase: aroK (PSHAa2715).
(6) Shikimate 3-phosphate <=> 5-O-(1-Carboxyvinyl)-3-phosphoshikimate. Phosphoenolpyruvate + Shikimate 3-phosphate <=> Orthophosphate + 5-O-(1-Carboxyvinyl)-3-phosphoshikimate (R03460, EC 2.5.1.19). Catalysed by 3-phosphoshikimate 1-carboxyvinyltransferase: aroA (PSHAa1423).
(7) 5-O-(1-Carboxyvinyl)-3-phosphoshikimate <=> Chorismate. 5-O-(1-Carboxyvinyl)-3-phosphoshikimate <=> Chorismate + Orthophosphate (R01714, EC 4.2.3.5). Catalysed by chorismate synthase: aroC (PSHAa0983).

NAD biosynthesis, aspartate => quinolinate => NAD (module M00115, complete in this genome):
(1) L-Aspartate <=> Iminoaspartate. L-Aspartate + Oxygen <=> Iminoaspartate + Hydrogen peroxide (R00481, EC 1.4.3.16). Catalysed by L-aspartate oxidase: nadB (PSHAa0725). Alternatively: L-Aspartate + NAD+ <=> Iminoaspartate + NADH + H+ (R07410, EC 1.4.1.21). Catalysed by aspartate dehydrogenase: PSHAb0019. Alternatively: L-Aspartate + NADP+ <=> Iminoaspartate + NADPH + H+ (R07407, EC 1.4.1.21). Catalysed by aspartate dehydrogenase: PSHAb0019.
(2) Iminoaspartate <=> Quinolinate. Quinolinate + 2 H2O + Orthophosphate <=> Iminoaspartate + Glycerone phosphate (R04292, EC 2.5.1.72). Catalysed by quinolinate synthase: nadA (PSHAa1866).
(3) Quinolinate <=> Nicotinate D-ribonucleotide. Nicotinate D-ribonucleotide + Diphosphate + CO2 <=> Quinolinate + 5-Phospho-alpha-D-ribose 1-diphosphate (R03348, EC 2.4.2.19). Catalysed by nicotinate-nucleotide pyrophosphorylase (carboxylating): nadC (PSHAa0386).
(4) Nicotinate D-ribonucleotide <=> Deamino-NAD+. ATP + Nicotinate D-ribonucleotide <=> Diphosphate + Deamino-NAD+ (R03005, EC 2.7.7.18). Catalysed by nicotinate-nucleotide adenylyltransferase: nadD (PSHAa1028).
(5) Deamino-NAD+ <=> NAD+. ATP + Deamino-NAD+ + Ammonia <=> AMP + Diphosphate + NAD+ (R00189, EC 6.3.1.5). Catalysed by NAD+ synthase: nadE (PSHAa0075).

Pyridoxal phosphate biosynthesis, erythrose-4P => pyridoxal-P (module M00124, complete in this genome):
(1) D-Erythrose 4-phosphate <=> 4-Phospho-D-erythronate. D-Erythrose 4-phosphate + NAD+ + H2O <=> 4-Phospho-D-erythronate + NADH + H+ (R01825, EC 1.2.1.72). Catalysed by D-erythrose 4-phosphate dehydrogenase: epd (PSHAa0594).
(2) 4-Phospho-D-erythronate <=> 2-Oxo-3-hydroxy-4-phosphobutanoate. 4-Phospho-D-erythronate + NAD+ <=> 2-Oxo-3-hydroxy-4-phosphobutanoate + NADH + H+ (R04210, EC 1.1.1.290). Catalysed by erythronate-4-phosphate dehydrogenase: pdxB (PSHAa2079).
(3) 2-Oxo-3-hydroxy-4-phosphobutanoate <=> O-Phospho-4-hydroxy-L-threonine. O-Phospho-4-hydroxy-L-threonine + 2-Oxoglutarate <=> 2-Oxo-3-hydroxy-4-phosphobutanoate + L-Glutamate (R05085, EC 2.6.1.52). Catalysed by phosphoserine aminotransferase: serC (PSHAa1422).
(4) O-Phospho-4-hydroxy-L-threonine <=> 2-Amino-3-oxo-4-phosphonooxybutyrate. O-Phospho-4-hydroxy-L-threonine + NAD+ <=> 2-Amino-3-oxo-4-phosphonooxybutyrate + NADH + H+ (R05681, EC 1.1.1.262). Catalysed by 4-hydroxythreonine-4-phosphate dehydrogenase: pdxA (PSHAa2634).
(5) 2-Amino-3-oxo-4-phosphonooxybutyrate <=> 3-Amino-2-oxopropyl phosphate. 2-Amino-3-oxo-4-phosphonooxybutyrate <=> 3-Amino-2-oxopropyl phosphate + CO2 (R07406, EC 1.1.1.262). Catalysed by 4-hydroxythreonine-4-phosphate dehydrogenase: pdxA.
(6) 3-Amino-2-oxopropyl phosphate <=> Pyridoxine phosphate. 3-Amino-2-oxopropyl phosphate + 1-Deoxy-D-xylulose 5-phosphate <=> Pyridoxine phosphate + Orthophosphate + 2 H2O (R05838, EC 2.6.99.2). Catalysed by pyridoxine 5-phosphate synthase: pdxJ (PSHAa0735).
(7) Pyridoxine phosphate <=> Pyridoxal phosphate. Pyridoxine phosphate + Oxygen <=> Hydrogen peroxide + Pyridoxal phosphate (R00278, EC 1.4.3.5). Catalysed by pyridoxamine 5'-phosphate oxidase: pdxH (PSHAa0658).

UDP-MurNAc biosynthesis, Fru-6P => UDP-MurNAc (module M00995, complete in this genome):
(1) D-Fructose 6-phosphate <=> D-Glucosamine 6-phosphate. L-Glutamine + D-Fructose 6-phosphate <=> L-Glutamate + D-Glucosamine 6-phosphate (R00768, EC 2.6.1.16). Catalysed by glutamine---fructose-6-phosphate transaminase (isomerizing): glmS (PSHAa2994).
(2) D-Glucosamine 6-phosphate <=> alpha-D-Glucosamine 1-phosphate. alpha-D-Glucosamine 1-phosphate <=> D-Glucosamine 6-phosphate (R02060, EC 5.4.2.10). Catalysed by phosphoglucosamine mutase: glmM (PSHAa0872).
(3) alpha-D-Glucosamine 1-phosphate <=> N-Acetyl-alpha-D-glucosamine 1-phosphate. Acetyl-CoA + alpha-D-Glucosamine 1-phosphate <=> CoA + N-Acetyl-alpha-D-glucosamine 1-phosphate (R05332, EC 2.3.1.157). Catalysed by bifunctional UDP-N-acetylglucosamine pyrophosphorylase / glucosamine-1-phosphate N-acetyltransferase: glmU (PSHAa3006).
(4) N-Acetyl-alpha-D-glucosamine 1-phosphate <=> UDP-N-acetyl-alpha-D-glucosamine. UTP + N-Acetyl-alpha-D-glucosamine 1-phosphate <=> Diphosphate + UDP-N-acetyl-alpha-D-glucosamine (R00416, EC 2.7.7.23). Catalysed by bifunctional UDP-N-acetylglucosamine pyrophosphorylase / glucosamine-1-phosphate N-acetyltransferase: glmU.
(5) UDP-N-acetyl-alpha-D-glucosamine <=> UDP-N-acetyl-3-(1-carboxyvinyl)-D-glucosamine. Phosphoenolpyruvate + UDP-N-acetyl-alpha-D-glucosamine <=> UDP-N-acetyl-3-(1-carboxyvinyl)-D-glucosamine + Orthophosphate (R00660, EC 2.5.1.7). Catalysed by UDP-N-acetylglucosamine 1-carboxyvinyltransferase: murA (PSHAa2538).
(6) UDP-N-acetyl-3-(1-carboxyvinyl)-D-glucosamine <=> UDP-N-acetylmuramate. UDP-N-acetylmuramate + NAD+ <=> UDP-N-acetyl-3-(1-carboxyvinyl)-D-glucosamine + NADH + H+ (R03191, EC 1.3.1.98). Catalysed by UDP-N-acetylmuramate dehydrogenase: murB (PSHAa2914). Alternatively: UDP-N-acetylmuramate + NADP+ <=> UDP-N-acetyl-3-(1-carboxyvinyl)-D-glucosamine + NADPH + H+ (R03192, EC 1.3.1.98). Catalysed by UDP-N-acetylmuramate dehydrogenase: murB.

Tryptophan biosynthesis, chorismate => tryptophan (module M00023, complete in this genome):
(1) Chorismate <=> Anthranilate. Chorismate + Ammonia <=> Anthranilate + Pyruvate + H2O (R00985, EC 4.1.3.27). Catalysed by anthranilate synthase component I: trpE (PSHAa1293); anthranilate synthase component II: trpG (PSHAa1292); anthranilate synthase/phosphoribosyltransferase: trpD (PSHAa1291). Alternatively: Chorismate + L-Glutamine <=> Anthranilate + Pyruvate + L-Glutamate (R00986, EC 4.1.3.27). Catalysed by anthranilate synthase component I: trpE; anthranilate synthase component II: trpG; anthranilate synthase/phosphoribosyltransferase: trpD.
(2) Anthranilate <=> N-(5-Phospho-D-ribosyl)anthranilate. N-(5-Phospho-D-ribosyl)anthranilate + Diphosphate <=> Anthranilate + 5-Phospho-alpha-D-ribose 1-diphosphate (R01073, EC 2.4.2.18). Catalysed by anthranilate synthase/phosphoribosyltransferase: trpD.
(3) N-(5-Phospho-D-ribosyl)anthranilate <=> 1-(2-Carboxyphenylamino)-1-deoxy-D-ribulose 5-phosphate (R03509, EC 5.3.1.24). Catalysed by indole-3-glycerol phosphate synthase / phosphoribosylanthranilate isomerase: trpCF (PSHAa1290).
(4) 1-(2-Carboxyphenylamino)-1-deoxy-D-ribulose 5-phosphate <=> Indoleglycerol phosphate. 1-(2-Carboxyphenylamino)-1-deoxy-D-ribulose 5-phosphate <=> Indoleglycerol phosphate + CO2 + H2O (R03508, EC 4.1.1.48). Catalysed by indole-3-glycerol phosphate synthase / phosphoribosylanthranilate isomerase: trpCF.
(5) Indoleglycerol phosphate <=> L-Tryptophan. L-Serine + Indoleglycerol phosphate <=> L-Tryptophan + D-Glyceraldehyde 3-phosphate + H2O (R02722, EC 4.2.1.20). Catalysed by tryptophan synthase alpha chain: trpA (PSHAa1288); tryptophan synthase beta chain: trpB (PSHAa1289).

Glyoxylate cycle (module M00012, complete in this genome):
(1) Acetyl-CoA + Oxaloacetate <=> Citrate. Reaction R00351 (gltA, prpC), as in step 1 of module M00009.
(2) Citrate <=> cis-Aconitate. Reaction R01325 (acnA, acnB), as in step 2 of module M00009.
(3) cis-Aconitate <=> Isocitrate. Reaction R01900 (acnA, acnB), as in step 2 of module M00009.
(4) Isocitrate <=> Glyoxylate. Isocitrate <=> Succinate + Glyoxylate (R00479, EC 4.1.3.1). Catalysed by isocitrate/methylisocitrate lyase: aceA.
(5) Acetyl-CoA + Glyoxylate <=> (S)-Malate. (S)-Malate + CoA <=> Acetyl-CoA + H2O + Glyoxylate (R00472, EC 2.3.3.9). Catalysed by malate synthase: glcB (PSHAb0061).
(6) (S)-Malate <=> Oxaloacetate. Reaction R00342 (mdh), as in step 10 of module M00009.

Ornithine biosynthesis, glutamate => ornithine (module M00028, complete in this genome):
(1) L-Glutamate <=> N-Acetyl-L-glutamate. Acetyl-CoA + L-Glutamate <=> CoA + N-Acetyl-L-glutamate (R00259, EC 2.3.1.1). Catalysed by argininosuccinate lyase / amino-acid N-acetyltransferase: argHA (PSHAa2287).
(2) N-Acetyl-L-glutamate <=> N-Acetyl-L-glutamate 5-phosphate. ATP + N-Acetyl-L-glutamate <=> ADP + N-Acetyl-L-glutamate 5-phosphate (R02649, EC 2.7.2.8). Catalysed by acetylglutamate kinase: argB (PSHAa2290).
(3) N-Acetyl-L-glutamate 5-phosphate <=> N-Acetyl-L-glutamate 5-semialdehyde. N-Acetyl-L-glutamate 5-semialdehyde + Orthophosphate + NADP+ <=> N-Acetyl-L-glutamate 5-phosphate + NADPH + H+ (R03443, EC 1.2.1.38). Catalysed by N-acetyl-gamma-glutamyl-phosphate reductase: argC (PSHAa2291).
(4) N-Acetyl-L-glutamate 5-semialdehyde <=> N-Acetylornithine. N-Acetylornithine + 2-Oxoglutarate <=> N-Acetyl-L-glutamate 5-semialdehyde + L-Glutamate (R02283, EC 2.6.1.11). Catalysed by acetylornithine/N-succinyldiaminopimelate aminotransferase: astC, PSHAb0428.
(5) N-Acetylornithine <=> L-Ornithine. N-Acetylornithine + H2O <=> Acetate + L-Ornithine (R00669, EC 3.5.1.16). Catalysed by acetylornithine deacetylase: argE (PSHAa2292).

Guanine ribonucleotide biosynthesis, IMP => GDP,GTP (module M00050, complete in this genome):
(1) IMP <=> Xanthosine 5'-phosphate. IMP + NAD+ + H2O <=> Xanthosine 5'-phosphate + NADH + H+ (R01130, EC 1.1.1.205). Catalysed by IMP dehydrogenase: guaB (PSHAa0648).
(2) Xanthosine 5'-phosphate <=> GMP. ATP + Xanthosine 5'-phosphate + Ammonia <=> AMP + Diphosphate + GMP (R01230, EC 6.3.5.2). Catalysed by GMP synthase (glutamine-hydrolysing): guaA (PSHAa0649). Alternatively: ATP + Xanthosine 5'-phosphate + L-Glutamine + H2O <=> AMP + Diphosphate + GMP + L-Glutamate (R01231, EC 6.3.5.2). Catalysed by GMP synthase (glutamine-hydrolysing): guaA.
(3) GMP <=> GDP. ATP + GMP <=> ADP + GDP (R00332, EC 2.7.4.8). Catalysed by guanylate kinase: gmk (PSHAa2790).
(4) GDP <=> GTP. ATP + GDP <=> ADP + GTP (R00330, EC 2.7.4.6). Catalysed by nucleoside-diphosphate kinase: ndk.

Pyrimidine ribonucleotide biosynthesis, UMP => UDP/UTP,CDP/CTP (module M00052, complete in this genome):
(1) UMP <=> UDP. ATP + UMP <=> ADP + UDP (R00158, EC 2.7.4.22). Catalysed by uridylate kinase: pyrH (PSHAa2034).
(2) UDP <=> UTP. ATP + UDP <=> ADP + UTP (R00156, EC 2.7.4.6). Catalysed by nucleoside-diphosphate kinase: ndk.
(3) UTP <=> CTP. ATP + UTP + Ammonia <=> ADP + Orthophosphate + CTP (R00571, EC 6.3.4.2). Catalysed by CTP synthase: pyrG (PSHAa0741). Alternatively: ATP + UTP + L-Glutamine + H2O <=> ADP + Orthophosphate + CTP + L-Glutamate (R00573, EC 6.3.4.2). Catalysed by CTP synthase: pyrG.
(4) CTP <=> CDP. ATP + CDP <=> ADP + CTP (R00570, EC 2.7.4.6). Catalysed by nucleoside-diphosphate kinase: ndk.

Coenzyme A biosynthesis, pantothenate => CoA (module M00120, complete in this genome):
(1) Pantothenate <=> D-4'-Phosphopantothenate. ATP + Pantothenate <=> ADP + D-4'-Phosphopantothenate (R03018, EC 2.7.1.33). Catalysed by type III pantothenate kinase: PSHAa2912.
(2) D-4'-Phosphopantothenate <=> (R)-4'-Phosphopantothenoyl-L-cysteine. CTP + D-4'-Phosphopantothenate + L-Cysteine <=> CMP + Diphosphate + (R)-4'-Phosphopantothenoyl-L-cysteine (R04231, EC 6.3.2.5). Catalysed by phosphopantothenoylcysteine decarboxylase / phosphopantothenate---cysteine ligase: dfp (PSHAa2644).
(3) (R)-4'-Phosphopantothenoyl-L-cysteine <=> Pantetheine 4'-phosphate. (R)-4'-Phosphopantothenoyl-L-cysteine <=> Pantetheine 4'-phosphate + CO2 (R03269, EC 4.1.1.36). Catalysed by phosphopantothenoylcysteine decarboxylase / phosphopantothenate---cysteine ligase: dfp.
(4) Pantetheine 4'-phosphate <=> Dephospho-CoA. ATP + Pantetheine 4'-phosphate <=> Diphosphate + Dephospho-CoA (R03035, EC 2.7.7.3). Catalysed by pantetheine-phosphate adenylyltransferase: coaD (PSHAa2282).
(5) Dephospho-CoA <=> CoA. ATP + Dephospho-CoA <=> ADP + CoA (R00130, EC 2.7.1.24). Catalysed by dephospho-CoA kinase: coaE (PSHAa0379).

Biotin biosynthesis, pimeloyl-ACP/CoA => biotin (module M00123, complete in this genome):
(1) Pimeloyl-[acyl-carrier protein] <=> 8-Amino-7-oxononanoate. Pimeloyl-[acyl-carrier protein] + L-Alanine <=> 8-Amino-7-oxononanoate + Acyl-carrier protein + CO2 (R10124, EC 2.3.1.47). Catalysed by 8-amino-7-oxononanoate synthase: bioF (PSHAa1608).
(2) New starting compound: Pimeloyl-CoA <=> 8-Amino-7-oxononanoate. Pimeloyl-CoA + L-Alanine <=> 8-Amino-7-oxononanoate + CoA + CO2 (R03210, EC 2.3.1.47). Catalysed by 8-amino-7-oxononanoate synthase: bioF.
(3) 8-Amino-7-oxononanoate <=> 7,8-Diaminononanoate. S-Adenosyl-L-methionine + 8-Amino-7-oxononanoate <=> S-Adenosyl-4-methylthio-2-oxobutanoate + 7,8-Diaminononanoate (R03231, EC 2.6.1.62). Catalysed by adenosylmethionine---8-amino-7-oxononanoate aminotransferase: bioA (PSHAa1610).
(4) 7,8-Diaminononanoate <=> Dethiobiotin. ATP + 7,8-Diaminononanoate + CO2 <=> ADP + Orthophosphate + Dethiobiotin (R03182, EC 6.3.3.3). Catalysed by dethiobiotin synthetase: bioD (PSHAa1606).
(5) Dethiobiotin <=> Biotin. Dethiobiotin + Sulfur donor + 2 S-Adenosyl-L-methionine + 2 e- + 2 H+ <=> Biotin + 2 L-Methionine + 2 5'-Deoxyadenosine (R01078, EC 2.8.1.6). Catalysed by biotin synthase: bioB (PSHAa1609).

Adenine ribonucleotide biosynthesis, IMP => ADP,ATP (module M00049, complete in this genome):
(1) IMP <=> N6-(1,2-Dicarboxyethyl)-AMP. GTP + IMP + L-Aspartate <=> GDP + Orthophosphate + N6-(1,2-Dicarboxyethyl)-AMP (R01135, EC 6.3.4.4). Catalysed by adenylosuccinate synthase: purA (PSHAa0275), PSHAa1943.
(2) N6-(1,2-Dicarboxyethyl)-AMP <=> AMP. N6-(1,2-Dicarboxyethyl)-AMP <=> Fumarate + AMP (R01083, EC 4.3.2.2). Catalysed by adenylosuccinate lyase: purB.
(3) AMP <=> ADP. ATP + AMP <=> 2 ADP (R00127, EC 2.7.4.3). Catalysed by adenylate kinase: adk (PSHAa1208).
(4) ADP <=> ATP. ATP + NDP <=> ADP + Nucleoside triphosphate (R00331, EC 2.7.4.6). Catalysed by nucleoside-diphosphate kinase: ndk.

Polyamine biosynthesis, arginine => agmatine => putrescine => spermidine (module M00133, complete in this genome):
(1) L-Arginine <=> Agmatine. L-Arginine <=> Agmatine + CO2 (R00566, EC 4.1.1.19). Catalysed by arginine decarboxylase: speA (PSHAa1075), PSHAa1094, speA (PSHAa2846).
(2) Agmatine <=> Putrescine. Agmatine + H2O <=> Putrescine + Urea (R01157, EC 3.5.3.11). Catalysed by agmatinase: speB (PSHAa1076), PSHAb0317.
(3) New starting compound: S-Adenosyl-L-methionine <=> S-Adenosylmethioninamine. S-Adenosyl-L-methionine + H+ <=> S-Adenosylmethioninamine + CO2 (R00178, EC 4.1.1.50). Catalysed by S-adenosylmethionine decarboxylase: speD (PSHAa0199).
(4) S-Adenosylmethioninamine + Putrescine <=> Spermidine. S-Adenosylmethioninamine + Putrescine <=> 5'-Methylthioadenosine + Spermidine (R01920, EC 2.5.1.16). Catalysed by spermidine synthase: PSHAa0040, conserved protein of unknown function (PSHAa0173), speE (PSHAa2847), PSHAb0034.

CMP-KDO biosynthesis, ribulose-5P => CMP-KDO (module M00063, complete in this genome):
(1) D-Ribulose 5-phosphate <=> D-Arabinose 5-phosphate. D-Arabinose 5-phosphate <=> D-Ribulose 5-phosphate (R01530, EC 5.3.1.13). Catalysed by arabinose-5-phosphate isomerase: ksdD (PSHAa2546).
(2) D-Arabinose 5-phosphate <=> 3-Deoxy-D-manno-octulosonate 8-phosphate. 3-Deoxy-D-manno-octulosonate 8-phosphate + Orthophosphate <=> Phosphoenolpyruvate + D-Arabinose 5-phosphate + H2O (R03254, EC 2.5.1.55). Catalysed by 2-dehydro-3-deoxyphosphooctonate aldolase (KDO 8-P synthase): kdsA (PSHAa1063).
(3) 3-Deoxy-D-manno-octulosonate 8-phosphate <=> 3-Deoxy-D-manno-octulosonate. 3-Deoxy-D-manno-octulosonate 8-phosphate + H2O <=> 3-Deoxy-D-manno-octulosonate + Orthophosphate (R03350, EC 3.1.3.45). Catalysed by 3-deoxy-D-manno-octulosonate 8-phosphate phosphatase (KDO 8-P phosphatase): kdsC (PSHAa2547).
(4) 3-Deoxy-D-manno-octulosonate <=> CMP-3-deoxy-D-manno-octulosonate. CTP + 3-Deoxy-D-manno-octulosonate <=> Diphosphate + CMP-3-deoxy-D-manno-octulosonate (R03351, EC 2.7.7.38). Catalysed by 3-deoxy-manno-octulosonate cytidylyltransferase (CMP-KDO synthetase): kdsB (PSHAa1658).

Histidine degradation, histidine => N-formiminoglutamate => glutamate (module M00045, complete in this genome):
(1) L-Histidine <=> Urocanate. L-Histidine <=> Urocanate + Ammonia (R01168, EC 4.3.1.3). Catalysed by histidine ammonia-lyase: hutH (PSHAa2740), PSHAb0401.
(2) Urocanate <=> 4-Imidazolone-5-propanoate. 4-Imidazolone-5-propanoate <=> Urocanate + H2O (R02914, EC 4.2.1.49). Catalysed by urocanate hydratase: hutU (PSHAa2739).
(3) 4-Imidazolone-5-propanoate <=> N-Formimino-L-glutamate. 4-Imidazolone-5-propanoate + H2O <=> N-Formimino-L-glutamate (R02288, EC 3.5.2.7). Catalysed by imidazolonepropionase: hutI (PSHAa2737).
(4) N-Formimino-L-glutamate <=> N-Formyl-L-glutamate. Reaction R02286. No gene is listed for this step.
(5) N-Formyl-L-glutamate <=> L-Glutamate. Reaction R00525. No gene is listed for this step.
* Alternative to steps 4-5: N-Formimino-L-glutamate <=> L-Glutamate. N-Formimino-L-glutamate + H2O <=> L-Glutamate + Formamide (R02285, EC 3.5.3.8). Catalysed by formiminoglutamase: hutG (PSHAa2735).

Entner-Doudoroff pathway, glucose-6P => glyceraldehyde-3P + pyruvate (module M00008, complete in this genome):
(1) beta-D-Glucose 6-phosphate <=> D-Glucono-1,5-lactone 6-phosphate. Reaction R02736 (zwf), as in step 1 of module M00004.
(2) D-Glucono-1,5-lactone 6-phosphate <=> 6-Phospho-D-gluconate. Reaction R02035 (agaI), as in step 2 of module M00004.
(3) 6-Phospho-D-gluconate <=> 2-Dehydro-3-deoxy-6-phospho-D-gluconate. 6-Phospho-D-gluconate <=> 2-Dehydro-3-deoxy-6-phospho-D-gluconate + H2O (R02036, EC 4.2.1.12). Catalysed by phosphogluconate dehydratase: edd (PSHAa1366).
(4) 2-Dehydro-3-deoxy-6-phospho-D-gluconate <=> D-Glyceraldehyde 3-phosphate + Pyruvate (R05605, EC 4.1.2.14). Catalysed by 2-dehydro-3-deoxyphosphogluconate aldolase / (4S)-4-hydroxy-2-oxoglutarate aldolase: eda (PSHAa1367), PSHAa1744.

Assimilatory sulfate reduction, sulfate => H2S (module M00176, complete in this genome):
(1) Sulfate <=> Adenylyl sulfate. ATP + Sulfate <=> Diphosphate + Adenylyl sulfate (R00529, EC 2.7.7.4). Catalysed by sulfate adenylyltransferase subunit 1: cysN (PSHAa0211); sulfate adenylyltransferase subunit 2: cysD (PSHAa0212).
(2) Adenylyl sulfate <=> 3'-Phosphoadenylyl sulfate. ATP + Adenylyl sulfate <=> ADP + 3'-Phosphoadenylyl sulfate (R00509, EC 2.7.1.25). Catalysed by adenylylsulfate kinase: cysC (PSHAa0209).
(3) 3'-Phosphoadenylyl sulfate <=> Sulfite. Thioredoxin + 3'-Phosphoadenylyl sulfate <=> Thioredoxin disulfide + Sulfite + Adenosine 3',5'-bisphosphate (R02021, EC 1.8.4.8). Catalysed by phosphoadenosine phosphosulfate reductase: cysH (PSHAa0156).
(4) Sulfite <=> Hydrogen sulfide. Hydrogen sulfide + 3 NADP+ + 3 H2O <=> Sulfite + 3 NADPH + 3 H+ (R00858, EC 1.8.1.2). Catalysed by sulfite reductase (NADPH) flavoprotein alpha-component: cysJ (PSHAa0154); sulfite reductase (NADPH) hemoprotein beta-component: cysI (PSHAa0155).

Glycine cleavage system (module M00621, complete in this genome):
(1) Glycine + Lipoylprotein <=> [Protein]-S8-aminomethyldihydrolipoyllysine + CO2 (R03425, EC 1.4.4.2). Catalysed by glycine cleavage system P protein (glycine dehydrogenase): gcvP (PSHAa2473).
(2) [Protein]-S8-aminomethyldihydrolipoyllysine + Tetrahydrofolate <=> Dihydrolipoylprotein + 5,10-Methylenetetrahydrofolate + Ammonia (R04125, EC 2.1.2.10). Catalysed by glycine cleavage system T protein (aminomethyltransferase): gcvT (PSHAa2475).
(3) Dihydrolipoylprotein <=> Lipoylprotein. Dihydrolipoylprotein + NAD+ <=> Lipoylprotein + NADH + H+ (R03815, EC 1.8.1.4). Catalysed by dihydrolipoyl dehydrogenase: lpd, PSHAa0758.
(4) From the substrate of step 2: Glycine + Tetrahydrofolate <=> Ammonia + 5,10-Methylenetetrahydrofolate. Glycine + Tetrahydrofolate + NAD+ <=> 5,10-Methylenetetrahydrofolate + Ammonia + CO2 + NADH + H+ (R01221, EC 1.4.1.27). Catalysed by glycine cleavage system P protein (glycine dehydrogenase): gcvP; dihydrolipoyl dehydrogenase: lpd, PSHAa0758; glycine cleavage system T protein (aminomethyltransferase): gcvT; glycine cleavage system H protein: gcvH (PSHAa2474).

Galactose degradation, Leloir pathway, galactose => alpha-D-glucose-1P (module M00632, complete in this genome):
(1) D-Galactose <=> alpha-D-Galactose (R10619, EC 5.1.3.3). Catalysed by aldose 1-epimerase: galM (PSHAa1767).
(2) alpha-D-Galactose <=> alpha-D-Galactose 1-phosphate. ATP + alpha-D-Galactose <=> ADP + alpha-D-Galactose 1-phosphate (R01092, EC 2.7.1.6). Catalysed by galactokinase: galK (PSHAa1769).
(3) alpha-D-Galactose 1-phosphate + UDP-glucose <=> UDP-alpha-D-galactose + D-Glucose 1-phosphate. UDP-glucose + alpha-D-Galactose 1-phosphate <=> D-Glucose 1-phosphate + UDP-alpha-D-galactose (R00955, EC 2.7.7.12). Catalysed by UDPglucose--hexose-1-phosphate uridylyltransferase: galT (PSHAa1770).
(4) UDP-alpha-D-galactose <=> UDP-glucose. UDP-glucose <=> UDP-alpha-D-galactose (R00291, EC 5.1.3.2). Catalysed by UDP-glucose 4-epimerase: galE (PSHAa0469).

Leucine biosynthesis, 2-oxoisovalerate => 2-oxoisocaproate (module M00432, complete in this genome):
(1) 3-Methyl-2-oxobutanoic acid + Acetyl-CoA <=> alpha-Isopropylmalate. alpha-Isopropylmalate + CoA <=> Acetyl-CoA + 3-Methyl-2-oxobutanoic acid + H2O (R01213, EC 2.3.3.13). Catalysed by 2-isopropylmalate synthase: leuA (PSHAa2894).
(2) alpha-Isopropylmalate => (2R,3S)-3-Isopropylmalate. alpha-Isopropylmalate <=> 2-Isopropylmaleate + H2O (R03968, EC 4.2.1.33). Catalysed by 3-isopropylmalate/(R)-2-methylmalate dehydratase large subunit: leuC (PSHAa2892); 3-isopropylmalate/(R)-2-methylmalate dehydratase small subunit: leuD (PSHAa2891). Then: (2R,3S)-3-Isopropylmalate <=> 2-Isopropylmaleate + H2O (R04001, EC 4.2.1.33). Catalysed by 3-isopropylmalate/(R)-2-methylmalate dehydratase large subunit: leuC; 3-isopropylmalate/(R)-2-methylmalate dehydratase small subunit: leuD.
(3) (2R,3S)-3-Isopropylmalate <=> 4-Methyl-2-oxopentanoate. (2R,3S)-3-Isopropylmalate + NAD+ <=> (2S)-2-Isopropyl-3-oxosuccinate + NADH + H+ (R04426, EC 1.1.1.85). Catalysed by 3-isopropylmalate dehydrogenase: leuB (PSHAa2893). Then: 4-Methyl-2-oxopentanoate + CO2 <=> (2S)-2-Isopropyl-3-oxosuccinate (R01652). Non-enzymatic.

Fatty acid biosynthesis, initiation (module M00082, complete in this genome):
(1) Acetyl-CoA <=> Malonyl-CoA. ATP + Acetyl-CoA + HCO3- <=> ADP + Orthophosphate + Malonyl-CoA (R00742, EC 6.4.1.2). Catalysed by acetyl-CoA carboxylase, biotin carboxylase subunit: accC (PSHAa0266); acetyl-CoA carboxylase carboxyl transferase subunit alpha: accA (PSHAa2014); acetyl-CoA carboxylase carboxyl transferase subunit beta: accD (PSHAa2074); acetyl-CoA carboxylase biotin carboxyl carrier protein: accB (PSHAa0265).
